EMBL GEMs Acetonema longum DSM 6540: Arginine and proline metabolism
Organism: Acetonema longum DSM 6540
27 reactions and 26 genes.
The model file names no subsystems; reactions are grouped by the subsystem or pathway that their identifiers have in BiGG, VMH, KEGG or MetaCyc, so a group may be only a fragment of its pathway.

1. Acetylglutamate kinase, EC 2.7.2.8
   N-Acetyl-L-glutamate + ATP → N-Acetyl-L-glutamyl 5-phosphate + ADP  (cytosol)
   Genes: WP_004092823.1

2. N-acetyl-g-glutamyl-phosphate reductase, EC 1.2.1.38
   N-Acetyl-L-glutamate 5-semialdehyde + NADP+ + Phosphate ⇌ N-Acetyl-L-glutamyl 5-phosphate + H+ + NADPH  (cytosol)
   Genes: WP_004092826.1

3. Adenosylmethionine decarboxylase, EC 4.1.1.50
   S-Adenosyl-L-methionine + H+ → S-Adenosylmethioninamine + CO2  (cytosol)
   Genes: WP_004094156.1 or WP_040293583.1

4. Spermidine synthase, EC 2.5.1.16
   S-Adenosylmethioninamine + Putrescine → 5-Methylthioadenosine + H+ + Spermidine  (cytosol)
   Genes: WP_004092358.1

5. 5  methylthioadenosine phosphorylase, EC 2.4.2.28
   5-Methylthioadenosine + Phosphate → Adenine + 5-Methylthio-5-deoxy-D-ribose 1-phosphate  (cytosol)
   Genes: WP_004099248.1

6. 5-methylthioribose-1-phosphate isomerase, EC 5.3.1.23
   5-Methylthio-5-deoxy-D-ribose 1-phosphate ⇌ 5-Methylthio-5-deoxy-D-ribulose 1-phosphate  (cytosol)
   Genes: WP_040293914.1

7. 5-Methylthio-5-deoxy-D-ribulose 1-phosphate dehydratase, EC 4.2.1.109
   5-Methylthio-5-deoxy-D-ribulose 1-phosphate → H2O + 2,3-diketo-5-methylthio-1-phosphopentane  (cytosol)

8. 2,3-diketo-5-methylthio-1-phosphopentane degradation reaction
   3 H2O + 2 NAD+ + 2,3-diketo-5-methylthio-1-phosphopentane → Formate + 4 H+ + 2 NADH + Phosphate + 2-keto-4-methylthiobutyrate  (cytosol)

9. 2-keto-4-methylthiobutyrate transamination, EC 2.6.1.5, 2.6.1.57
   L-Glutamate + 2-keto-4-methylthiobutyrate → 2-Oxoglutarate + L-Methionine  (cytosol)
   Genes: WP_004095432.1

10. 4-aminobutyrate transaminase, EC 2.6.1.19
   4-Aminobutanoate + 2-Oxoglutarate → L-Glutamate + Succinic semialdehyde  (cytosol)
   Genes: WP_004092821.1 or WP_004095317.1

11. Acetylornithine transaminase, EC 2.6.1.11
   N2-Acetyl-L-ornithine + 2-Oxoglutarate ⇌ N-Acetyl-L-glutamate 5-semialdehyde + L-Glutamate  (cytosol)
   Genes: WP_004092821.1

12. Glutamate 5-kinase, EC 2.7.2.11
   ATP + L-Glutamate → ADP + L-Glutamate 5-phosphate  (cytosol)
   Genes: WP_004094030.1 or WP_004573198.1

13. Glutamate-5-semialdehyde dehydrogenase, EC 1.2.1.41
   L-Glutamate 5-phosphate + H+ + NADPH → L-Glutamate 5-semialdehyde + NADP+ + Phosphate  (cytosol)
   Genes: WP_004573199.1

14. L-glutamate 5-semialdehyde dehydratase (spontaneous)
   L-Glutamate 5-semialdehyde → 1-Pyrroline-5-carboxylate + H+ + H2O  (cytosol)
   Genes: none (spontaneous)

15. 1-pyrroline-5-carboxylate dehydrogenase, EC 1.5.1.12
   1-Pyrroline-5-carboxylate + 2 H2O + NAD+ → L-Glutamate + H+ + NADH  (cytosol)

16. Ornithine transaminase, EC 2.6.1.13
   2-Oxoglutarate + Ornithine → L-Glutamate + L-Glutamate 5-semialdehyde  (cytosol)
   Genes: WP_004092821.1 or WP_004096730.1

17. Putrescine Transaminase, EC 2.6.1.82
   2-Oxoglutarate + Putrescine → 4-Aminobutanal + L-Glutamate  (cytosol)
   Genes: WP_004096730.1

18. Aminobutyraldehyde dehydrogenase, EC 1.2.1.3
   4-Aminobutanal + H2O + NAD+ → 4-Aminobutanoate + 2 H+ + NADH  (cytosol)

19. Aminopeptidase (pro-gly)
   H2O + L-Prolinylglycine → Glycine + L-Proline  (cytosol)
   Genes: WP_004097684.1 or WP_004573529.1

20. Carbamoyl-phosphate synthase (glutamine-hydrolysing), EC 6.3.5.5
   2 ATP + L-Glutamine + H2O + Bicarbonate → 2 ADP + Carbamoyl phosphate + L-Glutamate + 2 H+ + Phosphate  (cytosol)
   Genes: WP_004091915.1 and WP_004091916.1

21. Ornithine carbamoyltransferase, EC 2.1.3.3
   Carbamoyl phosphate + Ornithine ⇌ L-Citrulline + H+ + Phosphate  (cytosol)
   Genes: WP_004091582.1 or WP_004092025.1 or WP_004092820.1

22. Argininosuccinate synthase, EC 6.3.4.5
   L-Aspartate + ATP + L-Citrulline → AMP + N(omega)-(L-Arginino)succinate + H+ + Diphosphate  (cytosol)
   Genes: WP_004092819.1

23. Argininosuccinate lyase, EC 4.3.2.1
   N(omega)-(L-Arginino)succinate ⇌ L-Arginine + Fumarate  (cytosol)
   Genes: WP_004092818.1

24. Arginine decarboxylase, EC 4.1.1.19
   L-Arginine + H+ → Agmatine + CO2  (cytosol)
   Genes: WP_050806945.1

25. Agmatinase, EC 3.5.3.11
   Agmatine + H2O → Putrescine + Urea  (cytosol)

26. Ornithine cyclodeaminase, EC 4.3.1.12
   Ornithine → Ammonium + L-Proline  (cytosol)
   Genes: WP_004096440.1

27. Ornithine Decarboxylase, EC 4.1.1.17
   H+ + Ornithine → CO2 + Putrescine  (cytosol)
   Genes: WP_004093550.1 or WP_050806945.1

Genes: WP_004092821.1, WP_004095317.1, WP_004092823.1, WP_004094156.1, WP_040293583.1, WP_004092826.1, WP_004097684.1, WP_004573529.1, WP_050806945.1, WP_004092818.1, WP_004092819.1, WP_004091915.1, WP_004091916.1, WP_004573199.1, WP_004094030.1, WP_004573198.1, WP_004099248.1, WP_040293914.1, WP_004091582.1, WP_004092025.1, WP_004092820.1, WP_004096440.1, WP_004093550.1, WP_004096730.1, WP_004092358.1, WP_004095432.1